One subsystem of Thermotoga_maritima_MSB8_GCF_000008545.1 (wupeng1998/PEAR), a genome-scale metabolic model of Thermotoga maritima MSB8: 8 reactions and 8 genes.
The model file names no subsystems; reactions are grouped by the subsystem or pathway that their identifiers have in BiGG, VMH, KEGG or MetaCyc, so a group may be only a fragment of its pathway.

1. Glycine hydroxymethyltransferase, reversible, EC 2.1.2.1
   L-Serine + 5,6,7,8-Tetrahydrofolate <-> Glycine + H2O + 5,10-Methylenetetrahydrofolate  (cytosol)
   Genes: WP_004081014.1

2. Alanine glyoxylate aminotransferase  irreversible, EC 2.6.1.44
   L-Alanine + Glyoxylate <-> Glycine + Pyruvate  (cytosol)
   Genes: WP_004081619.1

3. Glycerate kinase, EC 2.7.1.165, 2.7.1.31
   ATP + (R)-Glycerate -> D-Glycerate 2-phosphate + ADP + H+  (cytosol)
   Genes: WP_004082016.1

4. Phosphoglycerate dehydrogenase, EC 1.1.1.399, 1.1.1.95
   3-Phospho-D-glycerate + Nicotinamide adenine dinucleotide -> 3-Phosphohydroxypyruvate + H+ + Nicotinamide adenine dinucleotide - reduced  (cytosol)
   Genes: WP_004081620.1 or WP_004083086.1

5. Phosphoserine transaminase, EC 2.6.1.52
   1198 3-Phosphohydroxypyruvate + 1198 L-Glutamate -> 1198 2-Oxoglutarate + 1198 O-Phospho-L-serine  (cytosol)
   Genes: WP_004081619.1

6. L-serine deaminase, EC 4.1.99.1, 4.3.1.15, 4.3.1.17, 4.3.1.19
   L-Serine -> Ammonium + Pyruvate  (cytosol)
   Genes: WP_004083156.1

7. Homoserine dehydrogenase  NADH   irreversible, EC 1.1.1.3
   L-Aspartate 4-semialdehyde + H+ + Nicotinamide adenine dinucleotide - reduced <-> L-Homoserine + Nicotinamide adenine dinucleotide  (cytosol)
   Genes: WP_004081345.1

8. 4-hydroxy-L-threonine aldolase, EC 4.1.2.48
   4-Hydroxy-L-threonine -> Glycolaldehyde + Glycine  (cytosol)
   Genes: WP_004082276.1

Subsystem: Glycine and Serine Metabolism